Reactions with no subsystem in Proteus mirabilis HI4320
Subsystem of 529507.6 (emmamglass/ProbioticsAndWomensHealth), a genome-scale metabolic model of Proteus mirabilis HI4320. It holds 105 reactions and 138 genes.
Gene identifiers with a prefix, such as pmr:PMI1383, appear to be sequence matches in KEGG and can belong to other species.

1. 1.3.1.10-RXN (rxn37889_c), EC 1.3.1.104, 1.3.1.39
   Acyl-[acyl-carrier protein] + NADP <=> trans-2,3-Dehydroacyl-[acyl-carrier protein] + NADPH + H+  (cytosol)
   Genes: pmr:PMI1383

2. ATP:N-acetyl-D-glucosamine 1-phosphotransferase (rxn15882_c), EC 2.7.1.162
   N-Acetyl-beta-D-glucosamine + ATP <=> 2-acetamido-2-deoxy-1-O-phosphonato-alpha-D-glucopyranose + ADP + H+  (cytosol)
   Genes: mbas:ALGA_0544 or ngl:RG1141_CH40130

3. Fadh2:Nad+ Oxidoreductase (rxn08458_c), EC 1.5.1.37
   NADH + FAD + H+ <=> NAD + FADH2  (cytosol)
   Genes: pmr:PMI0246

4. 3'(2'),5'-BISPHOSPHATE-NUCLEOTIDASE-RXN (rxn32810_c), EC 3.1.3.7
   H2O + Adenosine 3-5-bisphosphate => Phosphate + AMP  (cytosol)
   Genes: cbo:CBO0656 or kst:KSMBR1_2007 or dal:Dalk_2742 or pmr:PMI1342 or pmr:PMI3385

5. Acylphosphatase (rxn34191_c), EC 3.6.1.7
   1,3-Bisphospho-D-glycerate + H2O => 3-Phosphoglycerate + Phosphate + H+  (cytosol)
   Genes: pmr:PMI0793 or pecq:AD017_30410

6. menaquinol:O2 oxidoreductase (H+-transporting) (rxn16334_c), EC 1.10.3.12
   O2 + 2 Menaquinol <=> 2 H2O + 2 mql7  (cytosol)
   Genes: anx:ACH33_00660 or pvo:PVOR_12300 or anm:GFC28_2744 or tvu:AB849_008545

7. Pled (rxn26310_c), EC 2.7.7.65
   2 GTP <=> cdiGMP + 2 PPi + 2 H+  (cytosol)
   Genes: vai:BU251_08530 or tjr:TherJR_1765 or chit:FW415_16785 or kst:KSMBR1_1896 or geo:Geob_2621 or aza:AZKH_3277 or scl:sce2847 or rbs:RHODOSMS8_03180 or cpaf:C6V80_04745 or obt:OPIT5_25075

8. Phosphodiesterase (Misleading) (rxn26073_c), EC 3.1.4.52
   H2O + cdiGMP <=> 5'-Phosphoguanylyl(3'->5')guanosine + H+  (cytosol)
   Genes: fau:Fraau_0706 or vmi:AL543_17565

9. dTDPglucose 4-epimerase (rxn32605_c), EC 5.1.3.2
   dTDPglucose <=> dTDP-galactose  (cytosol)
   Genes: bbat:Bdt_1667 or pmr:PMI1951 or nwa:Nwat_0918

10. O3-Acetyl-L-serine acetate-lyase (adding hydrogen sulfide) (rxn33241_c), EC 2.5.1.47, 2.5.1.49
   H2S2O3 + O-Acetyl-L-serine + trdrd <=> Acetate + H+ + Sulfite + L-Cysteine + trdox  (cytosol)
   Genes: mgy:MGMSRv2__0393 or pfla:Pflav_073950 or pmr:PMI2726 or pmr:PMI1827 or mesm:EJ066_17555

11. Citrate Oxaloacetate-Lyase (Forming Acetate From The Pro-S Carboxymethyl Group Of Citrate) (rxn00265_c), EC 4.1.3.6
   Citrate <=> Acetate + Oxaloacetate  (cytosol)
   Genes: pmr:PMI0231 or csq:CSCA_4332

12. Hydrogen Sulfide Nadp Oxidoreductase (rxn31408_c)
   3 H2O + NADP + H2S <=> NADPH + 5 H+ + Sulfite  (cytosol)
   Genes: mll:B1R94_18400 or rpc:RPC_0660 or srh:BAY15_1135 or pmr:PMI2249 or pmr:PMI2250

13. O-Succinylhomoserine (Thiol)-Lyase (rxn32907_c), EC 2.5.1.48
   L-Cysteine + O-Succinyl-L-homoserine => Cystathionine + Succinate + H+  (cytosol)
   Genes: pmr:PMI3223

14. Protein biosynthesis (protein_rxn)
   0.5 L-Alanine + 0.25 L-Arginine + 0.5 L-Asparagine + 0.5 L-Aspartate + 0.05 L-Cysteine + 0.25 L-Glutamine + 0.5 L-Glutamate + 0.5 Glycine + 0.05 L-Histidine + 0.5 L-Isoleucine + 0.5 L-Leucine + 0.5 L-Lysine + 0.25 L-Methionine + 0.5 L-Phenylalanine + 0.25 L-Proline + 0.5 L-Serine + 0.5 L-Threonine + 0.05 L-Tryptophan + 0.25 L-Tyrosine + 0.5 L-Valine + H2O + 20 ATP => Protein biosynthesis + 20 ADP + 20 Phosphate  (cytosol)

15. Biomass Reaction (biomass_GmNeg)
   0.4 Protein biosynthesis + 0.15 RNA transcription + 0.05 DNA replication + 0.05 Lipid + 0.2 Cofactor Pool + 20 H2O + 20 ATP => Biomass + 20 ADP + 20 Phosphate  (cytosol)

16. Fructokinase (rxn33497_c), EC 2.7.1.1, 2.7.1.4
   ATP + D-Fructose <=> D-fructose-6-phosphate + ADP + H+  (cytosol)
   Genes: pmr:PMI2189

17. Monocarboxylic acid amide amidohydrolase (rxn06522_c), EC 3.5.1.4
   Monocarboxylic acid amide + H2O <=> NH3 + Carboxylic acid  (cytosol)
   Genes: lagg:B0E33_10030

18. Protein N6 Octanoyl Lysine Sulfur Sulfurtransferase (rxn31528_c)
   2 S + Protein N6-(octanoyl)lysine + S-Adenosyl-L-methionine <=> L-Methionine + H+ + 5'-Deoxyadenosine + Protein N6-(lipoyl)lysine  (cytosol)
   Genes: pmr:PMI0420

19. tRNA-guanine:queuine tRNA-ribosyltransferase (rxn06485_c), EC 2.4.2.29
   Base Q + tRNA guanine <=> tRNA queuine + Guanine  (cytosol)
   Genes: pmr:PMI0076 or psf:PSE_3210

20. Aconitate Hydratase, Glyoxysome (rxn35518_c), EC 4.2.1.3
   Citrate <=> Isocitrate  (cytosol)
   Genes: pmr:PMI1320 or pmr:PMI2040

21. Malate Oxidase (rxn20161_c), EC 1.1.3.3
   O2 + L-Malate => H2O2 + Oxaloacetate  (cytosol)
   Genes: pmr:PMI1931

22. N-Acetylmuramoyl-Ala amidohydrolase (rxn02875_c), EC 3.5.1.28
   N-Acetylmuramoyl-Ala + H2O <=> N-Acetyl-D-muramoate + L-Alanine  (cytosol)
   Genes: pvl:AOB99_01255 or tmo:TMO_c0251 or fau:Fraau_1892 or pmr:PMI2306 or jeh:EJN90_06415 or cth:Cthe_0605 or vac:E4Z98_09110 or stj:SALIVA_1009

23. (S)-2-Acetolactate pyruvate-lyase (carboxylating) (rxn34626_c), EC 2.2.1.6
   2-Hydroxyethyl-ThPP + Pyruvate <=> (2S)-2-hydroxy-2-methyl-3-oxobutanoate + TPP  (cytosol)
   Genes: pmr:PMI3519 or rub:GBA63_11955 or pmr:PMI1058 or pmr:PMI3300 or pmr:PMI3299 or pmr:PMI3520

24. (S)-2-Aceto-2-hydroxybutanoate pyruvate-lyase (carboxylating) (rxn31792_c), EC 2.2.1.6
   2-Oxobutyrate + 2-Hydroxyethyl-ThPP <=> 2-Aceto-2-hydroxybutanoate + TPP  (cytosol)
   Genes: pmr:PMI3519 or rub:GBA63_11955 or pmr:PMI1058 or pmr:PMI3300 or pmr:PMI3299 or pmr:PMI3520

25. 2-Acetolactate pyruvate-lyase (carboxylating) (rxn33391_c), EC 2.2.1.6
   Pyruvate + 2-Hydroxyethyl-ThPP <=> TPP + ALCTT  (cytosol)
   Genes: pmr:PMI3519 or rub:GBA63_11955 or pmr:PMI1058 or pmr:PMI3299 or pmr:PMI3520

26. Histidinol dehydrogenase (rxn28381_c), EC 1.1.1.23
   H2O + 2 NAD + L-Histidinol <=> 2 NADH + 3 H+ + L-Histidine  (cytosol)
   Genes: pmr:PMI0664

27. 4-amino-4-deoxy-alpha-L-arabinopyranosyl ditrans,octacis-undecaprenyl phosphate:KDO2-lipid A 4-amino-4-deoxy-alpha-L-arabinopyranosyltransferase (rxn16623_c), EC 2.4.2.43
   kdo2-lipid a + Undecaprenyl phosphate alpha-L-Ara4N <=> alpha-Kdo-(2->4)-alpha-Kdo-(2->6)-[4-P-L-Ara4N]-lipid A + (2Z,6Z,10Z,14Z,18Z,22Z,26Z,30Z,34E,38E)-3,7,11,15,19,23,27,31,35,39,43-undecamethyltetratetraconta-2,6,10,14,18,22,26,30,34,38,42-undecaen-1-yl phosphate  (cytosol)
   Genes: pmr:PMI1047 or pmr:PMI0275

28. Undecaprenyl Phosphate-Alpha-L-Ara4N Transferase (rxn22826_c), EC 2.4.2.43
   Lipid IV(A) + Undecaprenyl phosphate alpha-L-Ara4N <=> Lipid IIA + (2Z,6Z,10Z,14Z,18Z,22Z,26Z,30Z,34E,38E)-3,7,11,15,19,23,27,31,35,39,43-undecamethyltetratetraconta-2,6,10,14,18,22,26,30,34,38,42-undecaen-1-yl phosphate  (cytosol)
   Genes: pmr:PMI1047 or pmr:PMI0275

29. Undecaprenyl Phosphate-Alpha-L-Ara4N Transferase (rxn22827_c), EC 2.4.2.43
   kdo2-lipid iva + Undecaprenyl phosphate alpha-L-Ara4N <=> 4'-alpha-L-Ara4N-alpha-KDO-(2->4)-alpha-KDO-(2->6)-lipid IVA + (2Z,6Z,10Z,14Z,18Z,22Z,26Z,30Z,34E,38E)-3,7,11,15,19,23,27,31,35,39,43-undecamethyltetratetraconta-2,6,10,14,18,22,26,30,34,38,42-undecaen-1-yl phosphate  (cytosol)
   Genes: pmr:PMI1047 or pmr:PMI0275

30. Udp Glucose Nad 6 Oxidoreductase (rxn31394_c)
   H2O + NAD + UDP-glucose => NADH + 4 H+ + UDPglucuronate  (cytosol)
   Genes: pmr:PMI3189

31. Alpha-D-Glucuronate:N-Acetyl-Beta-D-Galactosaminyl-(1->4)-Beta-D-Glucuronosyl-Proteoglycan 3-Beta-Glucuronosyltransferase (rxn07241_c), EC 2.4.1.226
   N-Acetyl-beta-D-galactosaminyl-(1->4)-beta-D- glucuronosylproteoglycan + UDPglucuronate <=> beta-D-Glucuronosyl-(1->3)-N-acetyl-beta-D-galactosaminyl-(1->4)- beta-D-glucuronosylproteoglycan + UDP  (cytosol)
   Genes: ifl:C1H71_08995

32. NADH:(quinone-acceptor) oxidoreductase (rxn06429_c), EC 1.6.5.2
   Vitamin K + NADH + H+ <=> Reduced Vitamin K + NAD  (cytosol)
   Genes: dgi:Desgi_2643 or dat:HRM2_16600 or esj:SJ05684_b55300 or est:DN752_04175 or rsh:Rsph17029_3750 or pmr:PMI0976

33. Glycodeoxycholate amidohydrolase (rxn03094_c), EC 3.5.1.24
   Glycodeoxycholate + H2O <=> Deoxycholate + Glycine  (cytosol)
   Genes: cke:B5M06_12040 or mmed:Mame_02196

34. Taurodeoxycholate amidohydrolase (rxn03095_c), EC 3.5.1.24
   Taurodeoxycholate + H2O <=> Taurine + Deoxycholate  (cytosol)
   Genes: cke:B5M06_12040 or mmed:Mame_02196

35. 2-dehydro-L-idonate:NADP+ 5-oxidoreductase (rxn15833_c), EC 1.1.1.274
   2-Dehydro-D-galactonate + NADP <=> 2,5-diketo-D-gluconate + NADPH + H+  (cytosol)
   Genes: hadh:FRZ61_42130 or pmr:PMI0024

36. L-Serine hydro-lyase (adding homocysteine) (rxn03380_c), EC 4.2.1.22
   L-Serine + Selenohomocysteine <=> H2O + Selenocystathionine  (cytosol)
   Genes: pmr:PMI0235

37. Dihydrolipoamide Dehydrogenase (rxn38078_c), EC 1.8.1.4
   Dihydrolipoamide + NAD <=> Lipoamide + NADH + H+  (cytosol)
   Genes: pmr:PMI2044

38. 3-Methyl-2-Oxobutanoate:Lipoamide Oxidoreductase(Decarboxylating And Acceptor-2-Methylpropanoylating) (rxn30541_c), EC 1.2.4.4
   H+ + 3-Methyl-2-oxobutanoate + Lipoamide => S-(2-Methylpropionyl)-dihydrolipoamide + CO2  (cytosol)
   Genes: sta:STHERM_c19760

39. 2-oxoisovalerate dehydrogenase, putative / 3-methyl-2-oxobutanoate dehydrogenase, putative / branched-chain alpha-keto acid dehydrogenase E1 alpha subunit, putative (rxn31250_c), EC 1.2.4.4
   2-Oxo-3-methylvalerate + H+ + Lipoamide <=> S-(2-Methylbutanoyl)-dihydrolipoamide + CO2  (cytosol)
   Genes: sta:STHERM_c19760

40. PYRUVATEDECARB-RXN (rxn38276_c), EC 1.2.4.1
   Pyruvate + H+ + Lipoamide => CO2 + S-Acetyldihydrolipoamide  (cytosol)
   Genes: pmr:PMI2046

41. R05617_c (rxn31476_c)
   14 Farnesylfarnesylgeraniol + 37 1-4-Dihydroxy-2-naphthoate <=> 47 2dmmq7 + 27 CO2 + 14 PPi + 135 H+  (cytosol)
   Genes: pmr:PMI3214

42. Nicotinate Nucleotide Pyrophosphate Phosphoribosyltransferase Carboxylating (rxn31437_c)
   3 Quinolinate + H+ + 5 PRPP => 13 CO + 6 PPi + 3 Nicotinate ribonucleotide  (cytosol)
   Genes: syd:Syncc9605_2452

43. Purine-Nucleoside:Phosphate Ribosyltransferase (rxn01684_c), EC 2.4.2.1
   Purine + Ribose 1-phosphate => Nebularine + Phosphate  (cytosol)
   Genes: pmr:PMI2413 or apv:Apar_0977

44. UDP-N-acetyl-D-glucosamine:protein-O-beta-N-acetyl-D-glucosaminyl transferase (rxn16520_c), EC 2.4.1.255
   [Protein]-L-serine + UDP-N-acetylglucosamine <=> [Protein]-3-O-(N-acetyl-D-glucosaminyl)-L-serine + UDP  (cytosol)
   Genes: bgm:CAL15_08045 or app:CAP2UW1_1847

45. (FeFe)-hydrogenase (rxn35454_c), EC 1.12.7.2, 1.12.99.-
   2 H+ + 2 Reducedferredoxin <=> 2 Oxidizedferredoxin + H2  (cytosol)
   Genes: gpi:GPICK_03890 or emi:Emin_1130 or ppd:Ppro_2783 or thg:TCELL_1277

46. Hydrogen-sulfide:ferredoxin oxidoreductase (rxn35488_c), EC 1.8.7.1
   7 H+ + Selenite + 6 Reducedferredoxin <=> 3 H2O + Selenide + 6 Oxidizedferredoxin  (cytosol)
   Genes: ppn:Palpr_1617

47. Hydrogen selenide:NADP+ oxidoreductase (rxn06418_c), EC 1.8.1.2
   3 H2O + 3 NADPH + Selenide <=> 3 NADP + 10 H+ + Selenite  (cytosol)

48. rxn41598_c, EC 1.18.6.2
   12 Reduced-ferredoxins + 40 H2O + 40 ATP + N2 <=> 12 Oxidized-ferredoxins + 40 ADP + 40 Phosphate + 2 NH3 + 26 H+ + 3 H2  (cytosol)

49. ATP:adenylylsulfate 3'-phosphotransferase (rxn03372_c), EC 2.7.1.25
   ATP + Adenylylselenate <=> 3'-Phosphoadenylylselenate + ADP + H+  (cytosol)
   Genes: bra:BRADO1063 or pmr:PMI2244 or sno:Snov_3279 or bju:BJ6T_83700 or brk:CWS35_01960 or alus:STSP2_00020

50. rxn03431 (rxn03431_c), EC 1.1.2.8
   NA 1986 + Pyrroloquinoline-quinone => PQQH2 + 2-Propyn-1-al  (cytosol)
   Genes: rut:FIU92_21330

51. 2-Propyn-1-al:NAD+ oxidoreductase (rxn32956_c), EC 1.2.1.3
   2-Propyn-1-al + H2O + NAD <=> Propynoate + NADH + 2 H+  (cytosol)
   Genes: pmr:PMI2113

52. Atp:L-Selenomethione S-Adenosyltransferase (rxn03264_c), EC 2.5.1.6
   H2O + ATP + Selenomethionine <=> Se-Adenosylselenomethionine + Phosphate + PPi + H+  (cytosol)
   Genes: pmr:PMI2095

53. tRNA containing 5-carboxymethylaminomethyl-2-thiouridine:oxygenoxidoreductase (rxn13976_c), EC 1.5.3.-
   tRNA containing cnm5s2U + H2O + O2 <=> tRNA containing 5-aminomethyl-2-thiouridine + H2O2 + Glyoxalate  (cytosol)
   Genes: pmr:PMI1796

54. S-adenosyl-L-methionine:tRNA 5-methylaminomethyl-2-thiouridinemethyltransferase (rxn14216_c), EC 2.1.1.61
   tRNA containing 5-aminomethyl-2-thiouridine + S-Adenosyl-L-methionine <=> tRNA containing 5-methylaminomethyl-2-thiouridylate + S-Adenosyl-homocysteine + H+  (cytosol)
   Genes: pmr:PMI1796

55. GDP-mannose:D-Glc-beta-(1->4)-Glc-alpha-1-diphospho-ditrans,octacis-undecaprenol 3-alpha-mannosyltransferase (rxn16581_c), EC 2.4.1.252
   D-Glc-beta-(1->4)-Glc-alpha-1-diphospho-ditrans,octacis-undecaprenol + GDP-mannose <=> D-Man-alpha-(1->3)-D-Glc-beta-(1->4)-D-Glc-alpha-1-diphospho-ditrans,octacis-undecaprenol + GDP  (cytosol)
   Genes: sya:A6768_08575

56. [enzyme]-S-sulfanylcysteine:tRNA-uridine sulfurtransferase(ATP-hydrolysing) (rxn14132_c), EC 2.8.1.4
   tRNA uridine + C15812 + ATP <=> tRNA containing s2U + C15811 + PPi + AMP  (cytosol)
   Genes: pmr:PMI0888 or rrd:RradSPS_1358

57. R05659 (rxn15544_c)
   2-Inosose => D-2,3-Diketo 4-deoxy-epi-inositol + H2O  (cytosol)
   Genes: lys:LBYS11_02410

58. rxn03282 (rxn03282_c), EC 1.1.1.1
   5beta-Cholestane-3alpha,7alpha,26-triol + NAD <=> NADH + H+ + 3alpha,7alpha-Dihydroxy-5beta-cholestan-26-al  (cytosol)
   Genes: bbr:BB0342 or barn:D1092_04915

59. 3alpha,7alpha-Dihydroxy-5beta-cholestan-26-al:NAD+ oxidoreductase (rxn33557_c), EC 1.2.1.3
   3alpha,7alpha-Dihydroxy-5beta-cholestan-26-al + H2O + NAD <=> 3alpha,7alpha-Dihydroxy-5beta-cholestanate + NADH + 2 H+  (cytosol)
   Genes: pmr:PMI2113

60. CTP:tRNA cytidylyltransferase (rxn16221_c), EC 2.7.7.72
   tRNA with a 3' cytidine + CTP <=> tRNA with a 3' CC + PPi + H+  (cytosol)
   Genes: dae:Dtox_0608 or pmr:PMI2362 or ant:Arnit_0649 or bba:Bd1820

61. ATP:tRNA adenylyltransferase (rxn16223_c), EC 2.7.7.72
   tRNA with a 3' CC + ATP <=> tRNA with a 3' CCA end + PPi + H+  (cytosol)
   Genes: dae:Dtox_0608 or pmr:PMI2362 or ant:Arnit_0649 or bba:Bd1820

62. glutathione-disulfide reductase (rxn34789_c), EC 1.8.1.7
   NADH + H+ + Oxidized glutathione <=> NAD + 2 GSH  (cytosol)
   Genes: pmr:PMI2835

63. deoxycholoyl-CoA hydrolase (rxn05048_c), EC 3.1.2.26
   Deoxycholoyl-CoA + H2O => CoA + H+ + Deoxycholate  (cytosol)
   Genes: ag:ACF20987

64. 6-Phospho-Beta-D-Glucosyl-(1->4)-D-Glucose 6-Phosphoglucohydrolase (rxn15078_c), EC 3.2.1.86
   cellobiose 6-phoshate + H2O <=> beta-D-Glucose + beta-D-Glucose 6-phosphate  (cytosol)
   Genes: pmr:PMI2952

65. Udp-N-Acetyl-D-Galactosamine:D-Glucuronyl-N-Acetyl-1,3-Beta-D-Galactosaminylproteoglycan Beta-1,4-N-Acetylgalactosaminyltransferase (rxn06741_c), EC 2.4.1.175
   D-Glucuronyl-N-acetyl-1,3-beta-D-galactosaminylproteoglycan + UDP-N-acetyl-D-galactosamine <=> N-Acetyl-beta-D-galactosaminyl-1,4-beta-D-glucuronyl-N-acetyl-1,3- beta-D-galactosaminylproteoglycan + UDP  (cytosol)
   Genes: ifl:C1H71_08995

66. Methanol Hydrogen Peroxide Oxidoreductase (rxn31397_c), EC 1.11.1.21, 1.11.1.6, 1.11.1.7
   Methanol + H2O2 => 2 H2O + Formaldehyde  (cytosol)
   Genes: pmib:BB2000_1847

67. (5-L-Glutamyl)-Peptide:Se-Methylselenocysteine 5-Glutamyltransferase (rxn06817_c), EC 2.3.2.2
   Se-Methylselenocysteine + (5-L-Glutamyl)-peptide <=> 5-L-Glutamyl-Se-methylselenocysteine + Peptide  (cytosol)
   Genes: pmr:PMI0072

68. gamma-glutamyltranspeptidase family protein (rxn31675_c), EC 2.3.2.2
   Leukotriene C4 + H2O <=> LTD4 + 2-Aminoglutaric acid  (cytosol)
   Genes: pmr:PMI0072

69. Gamma Glutamyl Beta Aminopropiononitrile Amidohydrolase (rxn31443_c)
   2-Aminoglutaric acid + H+ + L-3-Cyanoalanine => gamma-Glutamyl-3-aminopropiononitrile + H2O + CO2  (cytosol)
   Genes: pmr:PMI0072

70. Glucose 6-Phosphate Dehydrogenase (G6P-A) (rxn35355_c), EC 1.1.1.49
   NADP + 6-O-phosphonato-alpha-D-glucopyranose <=> NADPH + H+ + 6-phospho-D-glucono-1-5-lactone  (cytosol)
   Genes: pmr:PMI1157

71. Cyanoglycoside glucohydrolase (rxn32425_c), EC 3.2.1.21
   Cyanoglycoside + H2O <=> Cyanohydrin + D-Glucose  (cytosol)
   Genes: noa:BKM31_32915 or now:GBF35_11770

72. B-Galactosidase (rxn29965_c), EC 3.2.1.108, 3.2.1.23
   D-Glucose + Galactose => LACT + H2O  (cytosol)
   Genes: vbh:CMV30_05015

73. 4-(phosphonooxy)threonine:NAD oxidoreductase (rxn11663_c), EC 1.1.1.262
   NAD + 4-(Phosphonooxy)-threonine => NADH + CO2 + 3-Amino-2-oxopropyl phosphate  (cytosol)
   Genes: rhj:HZY79_12550 or pmr:PMI2333

74. CDP-Diacylglycerol pyrophostatase (n-C16:0) (rxn08202_c), EC 3.6.1.26
   CDP-1,2-dihexadecanoylglycerol + H2O <=> 1,2-dihexadecanoyl-sn-glycerol 3-phosphate + CMP + H+  (cytosol)

75. Phospholipase A1 (phosphatidate, n-C16:0) (periplasm) (rxn09126_c), EC 3.1.1.32
   H2O + 1,2-dihexadecanoyl-sn-glycerol 3-phosphate <=> H+ + Palmitate + 2-hexadecanoyl-sn-glycerol 3-phosphate  (cytosol)

76. Lysophospholipase L2 (2-acylglycerophosphotidate, n-C16:0) (rxn08820_c), EC 3.1.1.5
   2-hexadecanoyl-sn-glycerol 3-phosphate + H2O <=> 2 H+ + Glycerol-3-phosphate + Palmitate  (cytosol)

77. Lysophospholipase L2 (2-acylglycerophosphotidate, n-C18:0) (rxn08822_c), EC 3.1.1.5
   2-octadecanoyl-sn-glycerol 3-phosphate + H2O <=> ocdca + 2 H+ + Glycerol-3-phosphate  (cytosol)

78. Phosphatidylglycerol synthase (n-C14:0) (rxn09109_c), EC 2.7.8.5
   CDP-1,2-ditetradecanoylglycerol + Glycerol-3-phosphate <=> Phosphatidylglycerophosphate ditetradecanoyl + CMP  (cytosol)

79. Lipid composition (lipid_rxn)
   0.005 Phosphatidylglycerophosphate dihexadecanoyl + 0.005 Phosphatidylglycerol dioctadecanoyl + 0.005 Diglucosyl-1,2 dipalmitoylglycerol + 0.005 Diglucosyl-1,2 dimyristoylglycerol + 0.005 Monoglucosyl-1,2 dipalmitoylglycerol + 0.005 Monoglucosyl-1,2 dimyristoylglycerol + 0.005 Phosphatidylglycerophosphate ditetradecanoyl => Lipid  (cytosol)

80. Lysophospholipase L2 (2-acylglycerophosphotidate, n-C14:0) (rxn08818_c), EC 3.1.1.5
   2-tetradecanoyl-sn-glycerol 3-phosphate + H2O <=> Myristic acid + 2 H+ + Glycerol-3-phosphate  (cytosol)

81. Phosphatidylglycerol synthase (n-C16:0) (rxn09111_c), EC 2.7.8.5
   Glycerol-3-phosphate + CDP-1,2-dihexadecanoylglycerol <=> CMP + Phosphatidylglycerophosphate dihexadecanoyl  (cytosol)

82. Phospholipase A1 (phosphatidate, n-C14:0) (periplasm) (rxn09124_c), EC 3.1.1.32
   1,2-ditetradecanoyl-sn-glycerol 3-phosphate + H2O <=> H+ + Myristic acid + 2-tetradecanoyl-sn-glycerol 3-phosphate  (cytosol)

83. Phospholipase A1 (phosphatidate, n-C18:0) (periplasm) (rxn09128_c), EC 3.1.1.32
   1,2-dioctadecanoyl-sn-glycerol 3-phosphate + H2O <=> H+ + ocdca + 2-octadecanoyl-sn-glycerol 3-phosphate  (cytosol)

84. Phosphatidate phosphatase (n-C16:0) (rxn09065_c), EC 3.1.3.4
   H2O + 1,2-dihexadecanoyl-sn-glycerol 3-phosphate <=> Phosphate + H+ + 1,2-Diacyl-sn-glycerol dihexadecanoyl  (cytosol)

85. palmitoyl-UDP-glucosyltransferase (monoglucosyl) (rxn10280_c)
   1,2-Diacyl-sn-glycerol dihexadecanoyl + UDP-glucose <=> UDP + Monoglucosyl-1,2 dipalmitoylglycerol  (cytosol)

86. palmitoyl-UDP-glucosyltransferase (diglucosyl) (rxn10271_c)
   UDP-glucose + Monoglucosyl-1,2 dipalmitoylglycerol <=> UDP + Diglucosyl-1,2 dipalmitoylglycerol  (cytosol)

87. DNA replication (dna_rxn)
   dATP + 0.5 dCTP + TTP + 0.5 dGTP + 4 ATP + H2O => DNA replication + 4 ADP + 4 Phosphate + PPi  (cytosol)

88. Fatty acid oxidation (tetradecanoate) (rxn10105_c)
   6 NADH + PPi + AMP + 7 Acetyl-CoA + 7 H+ + 6 FADH2 => 6 H2O + ATP + 6 NAD + 7 CoA + 6 FAD + Myristic acid  (cytosol)

89. myristoyl-UDP-glucosyltransferase (monoglucosyl) (rxn10281_c)
   1,2-Diacyl-sn-glycerol ditetradecanoyl + UDP-glucose <=> UDP + Monoglucosyl-1,2 dimyristoylglycerol  (cytosol)

90. myristoyl-UDP-glucosyltransferase (diglucosyl) (rxn10272_c)
   UDP-glucose + Monoglucosyl-1,2 dimyristoylglycerol <=> UDP + Diglucosyl-1,2 dimyristoylglycerol  (cytosol)

91. diacylglycerol kinase (n-C14:0) (rxn08295_c), EC 2.7.1.107
   ATP + 1,2-Diacyl-sn-glycerol ditetradecanoyl <=> ADP + 1,2-ditetradecanoyl-sn-glycerol 3-phosphate  (cytosol)

92. CDP-Diacylglycerol pyrophostatase (n-C14:0) (rxn08200_c), EC 3.6.1.26
   CDP-1,2-ditetradecanoylglycerol + H2O <=> CMP + H+ + 1,2-ditetradecanoyl-sn-glycerol 3-phosphate  (cytosol)

93. Sodium Pump (rxn18910_c), EC 3.6.3.9, 7.2.2.l
   H2O [extracellular] + ATP [cytosol] + 2 K+ [extracellular] + 3 Na+ [extracellular] <=> ADP [cytosol] + Phosphate [cytosol] + H+ [cytosol] + 2 K+ [cytosol] + 3 Na+ [cytosol]

94. Fatty acid oxidation (octadecanoate) (rxn10106_c)
   8 NADH + PPi + AMP + 9 Acetyl-CoA + 9 H+ + 8 FADH2 => 8 H2O + ATP + 8 NAD + 9 CoA + 8 FAD + ocdca  (cytosol)

95. RNA transcription (rna_rxn)
   0.5 CTP + 0.5 UTP + 2 ATP + 0.5 GTP + H2O => RNA transcription + 2 ADP + 2 Phosphate + PPi  (cytosol)

96. Acetyl-Coa Carboxylase (Biotin-Dependent) (rxn34705_c), EC 6.4.1.2
   Carboxybiotin-carboxyl-carrier protein + Acetyl-CoA <=> Holo-[carboxylase] + Malonyl-CoA  (cytosol)
   Genes: pmr:PMI1787 or pmr:PMI1252 or pmr:PMI2269

97. B-Ketoacyl Synthetase (Palmitate, N-C16:0) (rxn05291_c)
   14 NADPH + Acetyl-CoA + 20 H+ + 7 Malonyl-CoA => 6 H2O + 14 NADP + 8 CoA + 7 CO2 + Palmitate  (cytosol)

98. biotin carboxylase (rxn34708_c), EC 6.3.4.14
   ATP + H2CO3 + Holo-[carboxylase] <=> ADP + Phosphate + H+ + Carboxybiotin-carboxyl-carrier protein  (cytosol)
   Genes: pmr:PMI3559 or pmr:PMI3627

99. Reduced-Riboflavin:Nad+ Oxidoreductase (rxn08521_c), EC 1.5.1.30, 1.5.1.41
   NADH + 2 H+ + Riboflavin <=> Reduced riboflavin + NAD  (cytosol)
   Genes: pmr:PMI0246 or pmr:PMI3547

100. reduced-riboflavin:NADP+ oxidoreductase (rxn03976_c), EC 1.5.1.30, 1.5.1.41
   Reduced riboflavin + NADP <=> NADPH + 2 H+ + Riboflavin  (cytosol)
   Genes: pmr:PMI3547

101. Cofactor Pool (cofactor_rxn)
   0.005 Mn2+ + 0.005 Na+ + 0.005 K+ + 0.005 BIOT + 0.005 PAN + 0.005 Pyridoxol + 0.005 Folate + 0.005 Nicotinamide + 0.005 ABEE + 0.005 Riboflavin + 0.005 Thiamin + 0.005 Co2+ + 0.005 Mg + 0.005 Ca2+ + 0.005 Fe2+ + 0.005 Cl- + 0.005 Acetyl-CoA + 0.0005 CoA + 0.0005 FAD + 0.005 NAD + 0.005 NADH + 0.005 NADP + 0.005 NADPH + 0.005 ATP + 0.005 ADP + 0.5 Phosphate + 0.005 PPi + 0.005 GTP + 0.005 GDP => Cofactor Pool  (cytosol)

102. Nitrite:(acceptor) oxidoreductase (rxn14173_c), EC 1.7.99.4
   Nitrite + 2 Cytochrome c3+ + H2O <=> 2 Cytochrome c2+ + Nitrate + 3 H+  (cytosol)
   Genes: pmr:PMI3572 or pmr:PMI3571 or sec:SCH_1578 or vph:VPUCM_20971 or pmr:PMI3574

103. Cytochrome C Oxidase (rxn33884_c), EC 1.7.2.1, 1.9.3.1
   O2 + 4 H+ + 4 Cytochrome c2+ <=> 2 H2O + 4 Cytochrome c3+  (cytosol)
   Genes: hhy:Halhy_4875

104. cardiolipin hydrolase (periplasm, n-C18:0) (rxn08224_c)
   cardiolipin tetraoctadecanoyl + H2O <=> 1,2-dioctadecanoyl-sn-glycerol 3-phosphate + Phosphatidylglycerol dioctadecanoyl  (cytosol)

105. cardiolipin synthase (periplasmic, n-C18:0) (rxn08231_c)
   2 Phosphatidylglycerol dioctadecanoyl <=> Glycerol + cardiolipin tetraoctadecanoyl  (cytosol)